One subsystem of Pseudomonas_aeruginosa_T52373_SEED_model (liaochen1988/Source_code_for_Pseudomonas_Metabolomics_Paper), a genome-scale metabolic model of Pseudomonas aeruginosa: 19 reactions and 18 genes.
The model file names no subsystems; reactions are grouped by the subsystem or pathway that their identifiers have in BiGG, VMH, KEGG or MetaCyc, so a group may be only a fragment of its pathway.

- NAD + (S)-3-Hydroxyhexadecanoyl-CoA <-> NADH + H+ + 3-Oxopalmitoyl-CoA in the cytosol_0. (S)-3-Hydroxyhexadecanoyl-CoA:NAD+ oxidoreductase (EC 1.1.1.211, 1.1.1.35), encoded by ((fig|287.6632.peg.5526 or fig|287.6632.peg.3429 or fig|287.6632.peg.2522 or fig|287.6632.peg.3543 or fig|287.6632.peg.1992) and unknown gene) or (fig|287.6632.peg.3543 or fig|287.6632.peg.1992 or fig|287.6632.peg.5526 or fig|287.6632.peg.2522 or fig|287.6632.peg.3429).
- Acetyl-CoA + Myristoyl-CoA <-> CoA + 3-Oxopalmitoyl-CoA in the cytosol_0. myristoyl-CoA:acetylCoA C-myristoyltransferase (EC 2.3.1.155, 2.3.1.16), encoded by fig|287.6632.peg.1065 or fig|287.6632.peg.1535 or fig|287.6632.peg.3430 or fig|287.6632.peg.5102 or fig|287.6632.peg.1993 or fig|287.6632.peg.2523.
- Acetyl-CoA + Hexanoyl-CoA <-> CoA + 3-Oxooctanoyl-CoA in the cytosol_0. Hexanoyl-CoA:acetyl-CoA C-acyltransferase (EC 2.3.1.16), encoded by fig|287.6632.peg.2523 or fig|287.6632.peg.1993 or fig|287.6632.peg.5102 or fig|287.6632.peg.3430 or fig|287.6632.peg.1535 or fig|287.6632.peg.1065.
- NAD + (S)-Hydroxyoctanoyl-CoA <-> NADH + H+ + 3-Oxooctanoyl-CoA in the cytosol_0. (S)-Hydroxyoctanoyl-CoA:NAD+ oxidoreductase (EC 1.1.1.211, 1.1.1.35), encoded by (unknown gene and (fig|287.6632.peg.3543 or fig|287.6632.peg.1992 or fig|287.6632.peg.5526 or fig|287.6632.peg.3429 or fig|287.6632.peg.2522)) or (fig|287.6632.peg.3543 or fig|287.6632.peg.1992 or fig|287.6632.peg.5526 or fig|287.6632.peg.3429 or fig|287.6632.peg.2522).
- (S)-Hydroxydecanoyl-CoA <-> H2O + (2E)-Decenoyl-CoA in the cytosol_0. (S)-Hydroxydecanoyl-CoA hydro-lyase (EC 4.2.1.17, 4.2.1.74), encoded by fig|287.6632.peg.1992 or fig|287.6632.peg.4195 or fig|287.6632.peg.1563 or fig|287.6632.peg.2258 or fig|287.6632.peg.2175 or fig|287.6632.peg.3429 or fig|287.6632.peg.4609 or fig|287.6632.peg.5526.
- (S)-3-Hydroxydodecanoyl-CoA <-> H2O + (2E)-Dodecenoyl-CoA in the cytosol_0. (S)-3-Hydroxydodecanoyl-CoA hydro-lyase (EC 4.2.1.17, 4.2.1.74), encoded by fig|287.6632.peg.5526 or fig|287.6632.peg.3429 or fig|287.6632.peg.4609 or fig|287.6632.peg.2258 or fig|287.6632.peg.2175 or fig|287.6632.peg.1563 or fig|287.6632.peg.1992 or fig|287.6632.peg.4195.
- NAD + (S)-3-Hydroxytetradecanoyl-CoA <-> NADH + H+ + 3-Oxotetradecanoyl-CoA in the cytosol_0. (S)-3-Hydroxytetradecanoyl-CoA:NAD+ oxidoreductase (EC 1.1.1.211, 1.1.1.35), encoded by (unknown gene and (fig|287.6632.peg.1992 or fig|287.6632.peg.3543 or fig|287.6632.peg.3429 or fig|287.6632.peg.2522 or fig|287.6632.peg.5526)) or (fig|287.6632.peg.3543 or fig|287.6632.peg.1992 or fig|287.6632.peg.5526 or fig|287.6632.peg.3429 or fig|287.6632.peg.2522).
- Acetyl-CoA + Lauroyl-CoA <-> CoA + 3-Oxotetradecanoyl-CoA in the cytosol_0. Lauroyl-CoA:acetyl-CoA C-acyltransferase (EC 2.3.1.16), encoded by fig|287.6632.peg.3430 or fig|287.6632.peg.1065 or fig|287.6632.peg.1535 or fig|287.6632.peg.1993 or fig|287.6632.peg.2523 or fig|287.6632.peg.5102.
- (S)-3-Hydroxyhexadecanoyl-CoA <-> H2O + (2E)-Hexadecenoyl-CoA in the cytosol_0. (S)-3-Hydroxyhexadecanoyl-CoA hydro-lyase (EC 4.2.1.17, 4.2.1.74), encoded by fig|287.6632.peg.2258 or fig|287.6632.peg.2175 or fig|287.6632.peg.3429 or fig|287.6632.peg.4609 or fig|287.6632.peg.5526 or fig|287.6632.peg.1992 or fig|287.6632.peg.4195 or fig|287.6632.peg.1563.
- NAD + (S)-Hydroxydecanoyl-CoA <-> NADH + H+ + 3-Oxodecanoyl-CoA in the cytosol_0. (S)-Hydroxydecanoyl-CoA:NAD+ oxidoreductase (EC 1.1.1.211, 1.1.1.35), encoded by (unknown gene and (fig|287.6632.peg.5526 or fig|287.6632.peg.3429 or fig|287.6632.peg.2522 or fig|287.6632.peg.3543 or fig|287.6632.peg.1992)) or (fig|287.6632.peg.5526 or fig|287.6632.peg.3429 or fig|287.6632.peg.2522 or fig|287.6632.peg.3543 or fig|287.6632.peg.1992).
- Acetyl-CoA + Octanoyl-CoA <-> CoA + 3-Oxodecanoyl-CoA in the cytosol_0. Octanoyl-CoA:acetyl-CoA C-acyltransferase (EC 2.3.1.16), encoded by fig|287.6632.peg.2523 or fig|287.6632.peg.1993 or fig|287.6632.peg.5102 or fig|287.6632.peg.3430 or fig|287.6632.peg.1535 or fig|287.6632.peg.1065.
- (S)-Hydroxyoctanoyl-CoA <-> H2O + (2E)-Octenoyl-CoA in the cytosol_0. (S)-Hydroxyoctanoyl-CoA hydro-lyase (EC 4.2.1.17, 4.2.1.74), encoded by fig|287.6632.peg.4609 or fig|287.6632.peg.3429 or fig|287.6632.peg.5526 or fig|287.6632.peg.2258 or fig|287.6632.peg.2175 or fig|287.6632.peg.1563 or fig|287.6632.peg.4195 or fig|287.6632.peg.1992.
- Acetyl-CoA + Decanoyl-CoA <-> CoA + 3-Oxododecanoyl-CoA in the cytosol_0. Decanoyl-CoA:acetyl-CoA C-acyltransferase (EC 2.3.1.16), encoded by fig|287.6632.peg.1993 or fig|287.6632.peg.2523 or fig|287.6632.peg.5102 or fig|287.6632.peg.3430 or fig|287.6632.peg.1065 or fig|287.6632.peg.1535.
- NAD + (S)-3-Hydroxydodecanoyl-CoA <-> NADH + H+ + 3-Oxododecanoyl-CoA in the cytosol_0. (S)-3-Hydroxydodecanoyl-CoA:NAD+ oxidoreductase (EC 1.1.1.211, 1.1.1.35), encoded by ((fig|287.6632.peg.1992 or fig|287.6632.peg.3543 or fig|287.6632.peg.3429 or fig|287.6632.peg.2522 or fig|287.6632.peg.5526) and unknown gene) or (fig|287.6632.peg.1992 or fig|287.6632.peg.3543 or fig|287.6632.peg.3429 or fig|287.6632.peg.2522 or fig|287.6632.peg.5526).
- NAD + (S)-3-Hydroxyacyl-CoA <-> NADH + H+ + 3-Oxoacyl-CoA in the cytosol_0. (3S)-3-Hydroxyacyl-CoA:NAD+ oxidoreductase (EC 1.1.1.-, 1.1.1.211, 1.1.1.35), encoded by fig|287.6632.peg.3429 or fig|287.6632.peg.2522 or fig|287.6632.peg.5526 or fig|287.6632.peg.1992 or fig|287.6632.peg.3543.
- NAD + (S)-Hydroxyhexanoyl-CoA <-> NADH + H+ + 3-Oxohexanoyl-CoA in the cytosol_0. (S)-Hydroxyhexanoyl-CoA:NAD+ oxidoreductase (EC 1.1.1.211, 1.1.1.35), encoded by ((fig|287.6632.peg.3429 or fig|287.6632.peg.2522 or fig|287.6632.peg.5526 or fig|287.6632.peg.1992 or fig|287.6632.peg.3543) and unknown gene) or (fig|287.6632.peg.3543 or fig|287.6632.peg.1992 or fig|287.6632.peg.5526 or fig|287.6632.peg.3429 or fig|287.6632.peg.2522).
- Acetyl-CoA + Butyryl-CoA <-> CoA + 3-Oxohexanoyl-CoA in the cytosol_0. butanoyl CoA acetyl CoA C butanoyltransferase (EC 2.3.1.16, 2.3.1.9), encoded by (fig|287.6632.peg.1535 or fig|287.6632.peg.1065 or fig|287.6632.peg.3430 or fig|287.6632.peg.5102 or fig|287.6632.peg.2523 or fig|287.6632.peg.1993) or (fig|287.6632.peg.2523 or fig|287.6632.peg.1415 or fig|287.6632.peg.3430 or fig|287.6632.peg.1535 or fig|287.6632.peg.3139 or fig|287.6632.peg.1065).
- (S)-3-Hydroxytetradecanoyl-CoA <-> H2O + (2E)-Tetradecenoyl-CoA in the cytosol_0. (S)-3-Hydroxytetradecanoyl-CoA hydro-lyase (EC 4.2.1.17, 4.2.1.74), encoded by fig|287.6632.peg.5526 or fig|287.6632.peg.4609 or fig|287.6632.peg.3429 or fig|287.6632.peg.2175 or fig|287.6632.peg.2258 or fig|287.6632.peg.1563 or fig|287.6632.peg.4195 or fig|287.6632.peg.1992.
- (S)-Hydroxyhexanoyl-CoA -> H2O + (2E)-Hexenoyl-CoA in the cytosol_0. (S)-Hydroxyhexanoyl-CoA hydro-lyase (EC 4.2.1.-, 4.2.1.17, 4.2.1.74), encoded by unknown gene.

Genes: fig|287.6632.peg.5526, fig|287.6632.peg.3429, fig|287.6632.peg.2522, fig|287.6632.peg.3543, fig|287.6632.peg.1992, fig|287.6632.peg.2523, fig|287.6632.peg.1993, fig|287.6632.peg.5102, fig|287.6632.peg.3430, fig|287.6632.peg.1535, fig|287.6632.peg.1065, fig|287.6632.peg.4195, fig|287.6632.peg.1563, fig|287.6632.peg.2258, fig|287.6632.peg.2175, fig|287.6632.peg.4609, fig|287.6632.peg.1415, fig|287.6632.peg.3139

Subsystem: Fatty acid elongation